One subsystem of gimme_output (diCenzo-GC/Tn-Core), a genome-scale metabolic model of an organism or community that the file does not name: 9 reactions and 11 genes.
The model file names no subsystems; reactions are grouped by the subsystem or pathway that their identifiers have in BiGG, VMH, KEGG or MetaCyc, so a group may be only a fragment of its pathway.

- 2-Oxoglutarate + L-Tyrosine <-> L-Glutamate + p-hydroxyphenylpyruvate in the cytosol. L-Tyrosine:2-oxoglutarate aminotransferase (EC 2.6.1.1, 2.6.1.5, 2.6.1.57), encoded by smc00385. PROTEIN_ASSOCIATION:smc00385;KEGG_RID:R00734;PROTEIN_CLASS:2.6.1.5
- S-Adenosyl-L-methionine + 2-Octaprenyl-6-methoxy-1,4-benzoquinone -> H+ + S-Adenosyl-homocysteine + 2-Octaprenyl-3-methyl-6-methoxy-1,4-benzoquinone in the cytosol. rxn03397_c0 (EC 2.1.1.201), encoded by smc01155. PROTEIN_ASSOCIATION:ubiE;KEGG_RID:R04990;PROTEIN_CLASS:2.1.1.-
- NADPH + O2 + 2-Octaprenyl-3-methyl-6-methoxy-1,4-benzoquinone -> H2O + NADP + 2-Octaprenyl-3-methyl-5-hydroxy-6-methoxy-1,4-benzoquinone in the cytosol. 2-Octaprenyl-3-methyl-6-methoxy-1,4-benzoquinone ,NADPH2:oxygen (EC 1.14.13.-), encoded by unknown gene. PROTEIN_ASSOCIATION:Unknown;KEGG_RID:R06146;PROTEIN_CLASS:1.14.13.-
- S-Adenosyl-L-methionine + 2-Octaprenyl-3-methyl-5-hydroxy-6-methoxy-1,4-benzoquinone -> Ubiquinone-8 + S-Adenosyl-homocysteine in the cytosol. 3-demethylubiquinone-9 3-o-methyltransferase (EC 2.1.1.64), encoded by smc02440. PROTEIN_ASSOCIATION:UbiG;KEGG_RID:R05614;PROTEIN_CLASS:2.1.1.64
- Chorismate -> Pyruvate + 4-Hydroxybenzoate in the cytosol. chorismate pyruvate-lyase (4-hydroxybenzoate-forming) (EC 4.1.3.40), encoded by unknown gene. PROTEIN_ASSOCIATION:Unknown;KEGG_RID:R01302;PROTEIN_CLASS:4.1.3.40
- 4-Hydroxybenzoate + Farnesylfarnesylgeraniol -> PPi + 3-Octaprenyl-4-hydroxybenzoate in the cytosol. Hydroxybenzoate octaprenyltransferase (EC 2.5.1.-, 2.5.1.39), encoded by smc00988. PROTEIN_ASSOCIATION:ubiA;KEGG_RID:R05615;PROTEIN_CLASS:2.5.1.-
- H+ + 3-Octaprenyl-4-hydroxybenzoate -> CO2 + 2-Octaprenylphenol in the cytosol. Octaprenyl-hydroxybenzoate decarboxylase (EC 4.1.1.-), encoded by (sma2219 or smb20135 or sma1285) or (smb20136 or sma2217 or sma1288). PROTEIN_ASSOCIATION:((sma2219 or smb20135 or sma1285) or (smb20136 or sma2217 or sma1288));KEGG_RID:R04986;PROTEIN_CLASS:4.1.1.-
- H+ + NADPH + O2 + 2-Octaprenylphenol -> H2O + NADP + 2-Octaprenyl-6-hydroxyphenol in the cytosol. rxn03394 (EC 1.14.13.-), encoded by smc01156. PROTEIN_ASSOCIATION:aarF;KEGG_RID:R04987
- S-Adenosyl-L-methionine + 2-Octaprenyl-6-hydroxyphenol -> H+ + S-Adenosyl-homocysteine + 2-Octaprenyl-6-methoxyphenol in the cytosol. 2-octaprenyl-6-hydroxyphenol methylase (EC 2.1.1.222), encoded by smc02440. PROTEIN_ASSOCIATION:UbiG;KEGG_RID:R04988;PROTEIN_CLASS:2.1.1.64

Genes: smc00385, smc01155, sma2219, smb20135, sma1285, smb20136, sma2217, sma1288, smc01156, smc00988, smc02440

Subsystem: Ubiquinone and other terpenoid-quinone biosynthesis